One subsystem of SRR9222105.asm1 (Gibbons-Lab/2021_microbiome_course_data), a genome-scale metabolic model of an organism or community that the file does not name: 3 reactions and 3 genes.
The model file names no subsystems; reactions are grouped by the subsystem or pathway that their identifiers have in BiGG, VMH, KEGG or MetaCyc, so a group may be only a fragment of its pathway.

- Myo-Inositol + NAD+ -> 2-Inosose + H+ + NADH in the cytosol. Inositol 2-dehydrogenase (EC 1.1.1.18), encoded by k141_28_21. Rhea 16949, 16950; KEGG R01183; MetaNetX MNXR100842.
- Acetoacetate + Succinyl-CoA <-> Acetoacetyl-CoA + Succinate in the cytosol. 3-oxoacid CoA-transferase (Succinyl-CoA: acetoacetate) (EC 2.8.3.5), encoded by k141_10_30. Rhea 25480, 25481; KEGG R00410; MetaNetX MNXR102148.
- ATP + Phosphate + Pyruvate -> AMP + H+ + Phosphoenolpyruvate + Diphosphate in the cytosol. Pyruvate,phosphate dikinase. (EC 2.7.9.1), encoded by k141_15_20. Rhea 10756, 10757; KEGG R00206; MetaNetX MNXR103107.

Genes: k141_28_21, k141_10_30, k141_15_20

Subsystem: Central Metabolism